Lreu_CF48_3A (Lactobacillus_reuteri_MM41A_GEM): Pyruvate metabolism
Organism: Limosilactobacillus reuteri
5 reactions and 22 genes.
The model file names no subsystems; reactions are grouped by the subsystem or pathway that their identifiers have in BiGG, VMH, KEGG or MetaCyc, so a group may be only a fragment of its pathway.

reaction | equation | compartment | EC | gene rule | PMID
ACKr: Acetate kinase | Acetate + ATP <-> Acetyl phosphate + ADP | cytosol | 2.7.2.1, 2.7.2.15 | (((LLMG_RS11480_missing or HMPREF0534_RS07520) or (b1849_missing or HMPREF0534_RS07520 or b3115_missing)) or (HMPREF0534_RS07520 or lp_0210_missing or lp_0310_missing)) or (HMPREF0534_RS07520 or HMPREF0534_RS00560) | -
PTAr: Phosphotransacetylase | Acetyl-CoA + Phosphate <-> Acetyl phosphate + CoA | cytosol | 2.3.1.8 | HMPREF0534_RS02305 or b2458_missing | -
ALCD2x: Alcohol dehydrogenase (ethanol) | Ethanol + NAD+ <-> Acetaldehyde + H+ + NADH | cytosol | 1.1.1.1, 1.1.1.71 | (((LLMG_RS04865_missing or HMPREF0534_RS02710) or (HMPREF0534_RS02710 or HMPREF0534_RS08795)) or (lp_2873_missing or lp_1665_missing or HMPREF0534_RS02710)) or (HMPREF0534_RS02480 or LAR_RS08475_missing or HMPREF0534_RS02710) | -
ACALD: Acetaldehyde dehydrogenase (acetylating) | Acetaldehyde + CoA + NAD+ <-> Acetyl-CoA + H+ + NADH | cytosol | 1.2.1.10 | (b0351_missing or HMPREF0534_RS02710) or (HMPREF0534_RS02710 or lp_0329_missing) | -
LDH_D: D-lactate dehydrogenase | D-Lactate + NAD+ <-> H+ + NADH + Pyruvate | cytosol | 1.1.1.28 | HMPREF0534_RS00775 or HMPREF0534_RS01645 or HMPREF0534_RS04955 or HMPREF0534_RS09195 | -

Genes: b0351_missing, HMPREF0534_RS02710, lp_0329_missing, LLMG_RS11480_missing, HMPREF0534_RS07520, b1849_missing, b3115_missing, lp_0210_missing, lp_0310_missing, HMPREF0534_RS00560, LLMG_RS04865_missing, HMPREF0534_RS08795, lp_2873_missing, lp_1665_missing, HMPREF0534_RS02480, LAR_RS08475_missing, HMPREF0534_RS00775, HMPREF0534_RS01645, HMPREF0534_RS04955, HMPREF0534_RS09195, HMPREF0534_RS02305, b2458_missing